Lipopolysaccharide Biosynthesis / Recycling in an organism or community that the file does not name
Subsystem of bg11-EX_photon_e:95.61-wt_30Context_Model (extrevaro/e-merlin), a genome-scale metabolic model of an organism or community that the file does not name. It holds 5 reactions and 5 genes.
The model file names no subsystems; reactions are grouped by the subsystem or pathway that their identifiers have in BiGG, VMH, KEGG or MetaCyc, so a group may be only a fragment of its pathway.

reaction | equation | compartment | EC | gene rule | PMID
UDP-N-acetylglucosamine acyltransferase | (R)-3-Hydroxytetradecanoyl-[acyl-carrier protein] + UDP-N-acetyl-D-glucosamine <=> Acyl carrier protein + UDP-3-O-(3-hydroxytetradecanoyl)-N-acetylglucosamine | cytosol | 2.3.1.129 | SGL_RS14465 | -
UDP-3-O-acetylglucosamine deacetylase | H2O + UDP-3-O-(3-hydroxytetradecanoyl)-N-acetylglucosamine => Acetate + UDP-3-O-(3-hydroxytetradecanoyl)-D-glucosamine | cytosol | 3.5.1.108 | SGL_RS04100 | -
UDP-3-O-(3-hydroxymyristoyl)glucosamine acyltransferase | (R)-3-Hydroxytetradecanoyl-[acyl-carrier protein] + UDP-3-O-(3-hydroxytetradecanoyl)-D-glucosamine => H+ + Acyl carrier protein + UDP-2,3-bis(3-hydroxytetradecanoyl)glucosamine | cytosol | 2.3.1.191 | SGL_RS13060 | -
Lipid A disaccaride synthase | 2,3-Bis(3-hydroxytetradecanoyl)-beta-D-glucosaminyl 1-phosphate + UDP-2,3-bis(3-hydroxytetradecanoyl)glucosamine => H+ + UDP C9H11N2O12P2 + Lipid A Disaccharide | cytosol | 2.4.1.182 | SGL_RS11120 and SGL_RS13445 | -
UDP-sugar hydrolase | H2O + UDP-2,3-bis(3-hydroxytetradecanoyl)glucosamine => 2 H+ + UMP C9H11N2O9P + 2,3-Bis(3-hydroxytetradecanoyl)-beta-D-glucosaminyl 1-phosphate | cytosol | 3.6.1.54 | - | -